folate polyglutamylation in an organism or community that the file does not name
Subsystem of bin_005 (David-Lee86/min-com-choc), a genome-scale metabolic model of an organism or community that the file does not name. It holds 5 reactions and 5 genes.

1. FPGS (FOLYLPOLYGLUTAMATESYNTH-RXN)
   a tetrahydrofolate + L-glutamate + ATP => a tetrahydrofolate + ADP + phosphate  (cytosol)
   Genes: (bin_005_contig13_78059_78814_-) or (bin_005_contig13_78814_79272_-) or (bin_005_contig21_79384_80709_+)

2. 5,10-Methylenetetrahydrofolate:glycine hydroxymethyltransferase (GLYOHMETRANS-RXN)
   L-serine + a tetrahydrofolate <=> glycine + a 5,10-methylenetetrahydrofolate + H2O  (cytosol)
   Genes: bin_005_contig6_249077_250309_+

3. RXN0-2921
   a 5,10-methylenetetrahydrofolate + L-glutamate + ATP => a 5,10-methylenetetrahydrofolate + ADP + phosphate  (cytosol)
   Genes: (bin_005_contig13_78059_78814_-) or (bin_005_contig13_78814_79272_-) or (bin_005_contig21_79384_80709_+)

4. Formate:tetrahydrofolate ligase (ADP-forming) (FORMATETHFLIG-RXN)
   a tetrahydrofolate + ATP + formate => an N10-formyltetrahydrofolate + ADP + phosphate  (cytosol)
   Genes: bin_005_contig6_101010_102695_+

5. FORMYLTHFGLUSYNTH-RXN
   an N10-formyltetrahydrofolate + L-glutamate + ATP => an N10-formyltetrahydrofolate + ADP + phosphate  (cytosol)
   Genes: (bin_005_contig13_78059_78814_-) or (bin_005_contig13_78814_79272_-) or (bin_005_contig21_79384_80709_+)

Genes: bin_005_contig13_78059_78814_-, bin_005_contig13_78814_79272_-, bin_005_contig21_79384_80709_+, bin_005_contig6_249077_250309_+, bin_005_contig6_101010_102695_+